Biosynthesis of secondary metabolites - Pseudomonas stagnisoli
KEGG pathway pstp01110
Organism: Pseudomonas stagnisoli (Prokaryotes > Bacteria > other Gammaproteobacteria > Pseudomonas)
Derived from the reference map by orthology, which does not show that the pathway is active here.
Only part of this genome's gene assignments is listed here.
Class: Pathway map

Heme biosynthesis, plants and bacteria, glutamate => heme (module M00121, partly present)
1. L-Glutamate <=> L-Glutamyl-tRNA(Glu). tRNA(Glu) + L-Glutamate + ATP <=> L-Glutamyl-tRNA(Glu) + Diphosphate + AMP (R05578, EC 6.1.1.17). Catalysed by glutamyl-tRNA synthetase: gltX (ACOAPY_08500).
2. L-Glutamyl-tRNA(Glu) <=> (S)-4-Amino-5-oxopentanoate. L-Glutamyl-tRNA(Glu) + NADPH + H+ <=> (S)-4-Amino-5-oxopentanoate + tRNA(Glu) + NADP+ (R04109, EC 1.2.1.70). Catalysed by glutamyl-tRNA reductase: hemA (ACOAPY_17105).
3. (S)-4-Amino-5-oxopentanoate <=> 5-Aminolevulinate. Reaction R02272.
4. 5-Aminolevulinate <=> Porphobilinogen. 2 5-Aminolevulinate <=> Porphobilinogen + 2 H2O (R00036, EC 4.2.1.24). Catalysed by porphobilinogen synthase: hemB (ACOAPY_02265).
5. Porphobilinogen <=> Hydroxymethylbilane. 4 Porphobilinogen + H2O <=> Hydroxymethylbilane + 4 Ammonia (R00084, EC 2.5.1.61). Catalysed by hydroxymethylbilane synthase: hemC (ACOAPY_02180).
6. Hydroxymethylbilane <=> Uroporphyrinogen III. Reaction R03165.
7. Uroporphyrinogen III <=> Coproporphyrinogen III. Uroporphyrinogen III <=> Coproporphyrinogen III + 4 CO2 (R03197, EC 4.1.1.37). Catalysed by uroporphyrinogen decarboxylase: hemE (ACOAPY_19015).
8. Coproporphyrinogen III <=> Protoporphyrinogen IX. Coproporphyrinogen III + Oxygen <=> Protoporphyrinogen IX + 2 CO2 + 2 H2O (R03220, EC 1.3.3.3). Catalysed by coproporphyrinogen III oxidase: hemF (ACOAPY_00630).
9. Protoporphyrinogen IX => Protoporphyrin. Reaction R03222 or R09489 or R12605.
10. Protoporphyrin <=> Heme. Reaction R00310.

C10-C20 isoprenoid biosynthesis, bacteria (module M00364, partly present)
1. Dimethylallyl diphosphate + Isopentenyl diphosphate <=> Geranyl diphosphate. Dimethylallyl diphosphate + Isopentenyl diphosphate <=> Diphosphate + Geranyl diphosphate (R01658, EC 2.5.1.1). Catalysed by geranylgeranyl diphosphate synthase, type II: ispA (ACOAPY_03770).
2. Geranyl diphosphate + Isopentenyl diphosphate <=> trans,trans-Farnesyl diphosphate. Geranyl diphosphate + Isopentenyl diphosphate <=> Diphosphate + trans,trans-Farnesyl diphosphate (R02003, EC 2.5.1.10). Catalysed by geranylgeranyl diphosphate synthase, type II: ispA.
3. trans,trans-Farnesyl diphosphate + Isopentenyl diphosphate <=> Geranylgeranyl diphosphate. trans,trans-Farnesyl diphosphate + Isopentenyl diphosphate <=> Diphosphate + Geranylgeranyl diphosphate (R02061, EC 2.5.1.29). Catalysed by geranylgeranyl diphosphate synthase, type II: ispA.

Further reactions
* 3-Oxo-OPC8-CoA <=> OPC6-CoA. OPC6-CoA + Acetyl-CoA <=> CoA + 3-Oxo-OPC8-CoA (R07891, EC 2.3.1.16). Catalysed by acetyl-CoA acyltransferase: fadA (ACOAPY_13740).
* 3-Oxo-OPC6-CoA <=> OPC4-CoA. OPC4-CoA + Acetyl-CoA <=> CoA + 3-Oxo-OPC6-CoA (R07895, EC 2.3.1.16). Catalysed by acetyl-CoA acyltransferase: fadA.
* 3-Oxo-OPC4-CoA <=> (+)-7-Isojasmonic acid CoA. (+)-7-Isojasmonic acid CoA + Acetyl-CoA <=> CoA + 3-Oxo-OPC4-CoA (R07899, EC 2.3.1.16). Catalysed by acetyl-CoA acyltransferase: fadA.
* Acetyl-CoA <=> Acetoacetyl-CoA. 2 Acetyl-CoA <=> CoA + Acetoacetyl-CoA (R00238, EC 2.3.1.16). Catalysed by acetyl-CoA acyltransferase: fadA.
* trans-Anhydromevalonate 5-phosphate <=> Isopentenyl phosphate. trans-Anhydromevalonate 5-phosphate <=> Isopentenyl phosphate + CO2 (R12895, EC 4.1.1.126). Catalysed by flavin prenyltransferase: ubiX (ACOAPY_18480).
* Pyruvate <=> (S)-2-Acetolactate. (S)-2-Acetolactate + CO2 <=> 2 Pyruvate (R00226, EC 2.2.1.6). Catalysed by acetolactate synthase I/III small subunit: ilvN (ACOAPY_17255).
* 2-Oxobutanoate <=> (S)-2-Aceto-2-hydroxybutanoate. Pyruvate + 2-Oxobutanoate <=> (S)-2-Aceto-2-hydroxybutanoate + CO2 (R08648, EC 2.2.1.6). Catalysed by acetolactate synthase I/III small subunit: ilvN.
* 3-(Imidazol-4-yl)-2-oxopropyl phosphate <=> L-Histidinol phosphate. L-Histidinol phosphate + 2-Oxoglutarate <=> 3-(Imidazol-4-yl)-2-oxopropyl phosphate + L-Glutamate (R03243, EC 2.6.1.9). Catalysed by histidinol-phosphate aminotransferase: hisC (ACOAPY_07930), hisC (ACOAPY_17585).
* L-Histidinol <=> L-Histidinal. L-Histidinol + NAD+ <=> L-Histidinal + NADH + H+ (R03012, EC 1.1.1.23). Catalysed by histidinol dehydrogenase: hisD (ACOAPY_17590).
* L-Histidinal <=> L-Histidine. L-Histidinal + H2O + NAD+ <=> L-Histidine + NADH + H+ (R01163, EC 1.1.1.23). Catalysed by histidinol dehydrogenase: hisD.
* Glycine <=> Ammonia. Glycine + Tetrahydrofolate + NAD+ <=> 5,10-Methylenetetrahydrofolate + Ammonia + CO2 + NADH + H+ (R01221, EC 1.4.1.27). Catalysed by dihydrolipoyl dehydrogenase: lpdA (ACOAPY_11695); glycine cleavage system T protein (aminomethyltransferase): gcvT (ACOAPY_20020).
* GTP <=> 2,5-Diamino-6-(5-phospho-D-ribosylamino)pyrimidin-4(3H)-one. GTP + 4 H2O <=> Formate + 2,5-Diamino-6-(5-phospho-D-ribosylamino)pyrimidin-4(3H)-one + 2 Orthophosphate (R00425, EC 3.5.4.25). Catalysed by GTP cyclohydrolase II: ribA (ACOAPY_03735); 3,4-dihydroxy 2-butanone 4-phosphate synthase / GTP cyclohydrolase II: ribBA (ACOAPY_03700).
* D-Ribulose 5-phosphate <=> L-3,4-Dihydroxybutan-2-one 4-phosphate. D-Ribulose 5-phosphate <=> L-3,4-Dihydroxybutan-2-one 4-phosphate + Formate (R07281, EC 4.1.99.12). Catalysed by 3,4-dihydroxy 2-butanone 4-phosphate synthase / GTP cyclohydrolase II: ribBA.
* 5-Amino-6-(1-D-ribitylamino)uracil + L-3,4-Dihydroxybutan-2-one 4-phosphate <=> 6,7-Dimethyl-8-(D-ribityl)lumazine. 5-Amino-6-(1-D-ribitylamino)uracil + L-3,4-Dihydroxybutan-2-one 4-phosphate <=> 6,7-Dimethyl-8-(D-ribityl)lumazine + 2 H2O + Orthophosphate (R04457, EC 2.5.1.78). Catalysed by 6,7-dimethyl-8-ribityllumazine synthase: ribE (ACOAPY_03705).
* 4-Hydroxy-3-polyprenylbenzoate <=> 2-Polyprenylphenol. 2-Polyprenylphenol + CO2 <=> 4-Hydroxy-3-polyprenylbenzoate (R04985, EC 4.1.1.98). Catalysed by flavin prenyltransferase: ubiX.
* 2-Polyprenyl-6-hydroxyphenol <=> 2-Polyprenyl-6-methoxyphenol. 2-Polyprenyl-6-hydroxyphenol + S-Adenosyl-L-methionine <=> 2-Polyprenyl-6-methoxyphenol + S-Adenosyl-L-homocysteine (R08769, EC 2.1.1.222). Catalysed by 2-polyprenyl-6-hydroxyphenyl methylase / 3-demethylubiquinone-9 3-methyltransferase: ubiG (ACOAPY_07830).
* 3-Demethylubiquinol <=> Ubiquinol. S-Adenosyl-L-methionine + 3-Demethylubiquinol <=> S-Adenosyl-L-homocysteine + Ubiquinol (R12657, EC 2.1.1.64). Catalysed by 2-polyprenyl-6-hydroxyphenyl methylase / 3-demethylubiquinone-9 3-methyltransferase: ubiG.
* 1-Deoxy-D-xylulose 5-phosphate <=> 2-C-Methyl-D-erythritol 4-phosphate. 2-C-Methyl-D-erythritol 4-phosphate + NADP+ <=> 1-Deoxy-D-xylulose 5-phosphate + NADPH + H+ (R05688, EC 1.1.1.267). Catalysed by 1-deoxy-D-xylulose-5-phosphate reductoisomerase: ispC (ACOAPY_15995).
* 2-C-Methyl-D-erythritol 2,4-cyclodiphosphate <=> 1-Hydroxy-2-methyl-2-butenyl 4-diphosphate. 2-C-Methyl-D-erythritol 2,4-cyclodiphosphate + 2 Reduced ferredoxin <=> 1-Hydroxy-2-methyl-2-butenyl 4-diphosphate + H2O + 2 Oxidized ferredoxin (R08689, EC 1.17.7.1). Catalysed by (E)-4-hydroxy-3-methylbut-2-enyl-diphosphate synthase: ispG (ACOAPY_05405).
* 2-C-Methyl-D-erythritol 2,4-cyclodiphosphate <=> 1-Hydroxy-2-methyl-2-butenyl 4-diphosphate. 1-Hydroxy-2-methyl-2-butenyl 4-diphosphate + H2O + Oxidized flavodoxin <=> 2-C-Methyl-D-erythritol 2,4-cyclodiphosphate + Reduced flavodoxin (R10859, EC 1.17.7.3). Catalysed by (E)-4-hydroxy-3-methylbut-2-enyl-diphosphate synthase: ispG.
* L-Methionine <=> S-Adenosyl-L-methionine. Orthophosphate + Diphosphate + S-Adenosyl-L-methionine <=> ATP + L-Methionine + H2O (R00177, EC 2.5.1.6). Catalysed by S-adenosylmethionine synthetase: metK (ACOAPY_19670).
* 4-Phospho-L-aspartate <=> L-Aspartate 4-semialdehyde. L-Aspartate 4-semialdehyde + Orthophosphate + NADP+ <=> 4-Phospho-L-aspartate + NADPH + H+ (R02291, EC 1.2.1.11). Catalysed by aspartate-semialdehyde dehydrogenase: asd (ACOAPY_08585).
* (2S,4S)-4-Hydroxy-2,3,4,5-tetrahydrodipicolinate <=> 2,3,4,5-Tetrahydrodipicolinate. 2,3,4,5-Tetrahydrodipicolinate + NAD+ + H2O <=> (2S,4S)-4-Hydroxy-2,3,4,5-tetrahydrodipicolinate + NADH + H+ (R04198, EC 1.17.1.8). Catalysed by 4-hydroxy-tetrahydrodipicolinate reductase: dapB (ACOAPY_04935).
* (2S,4S)-4-Hydroxy-2,3,4,5-tetrahydrodipicolinate <=> 2,3,4,5-Tetrahydrodipicolinate. 2,3,4,5-Tetrahydrodipicolinate + NADP+ + H2O <=> (2S,4S)-4-Hydroxy-2,3,4,5-tetrahydrodipicolinate + NADPH + H+ (R04199, EC 1.17.1.8). Catalysed by 4-hydroxy-tetrahydrodipicolinate reductase: dapB.
* LL-2,6-Diaminoheptanedioate <=> meso-2,6-Diaminoheptanedioate (R02735, EC 5.1.1.7). Catalysed by diaminopimelate epimerase: dapF (ACOAPY_02070).
* 2-Dehydro-3-deoxy-D-arabino-heptonate 7-phosphate <=> 3-Dehydroquinate. 2-Dehydro-3-deoxy-D-arabino-heptonate 7-phosphate <=> 3-Dehydroquinate + Orthophosphate (R03083, EC 4.2.3.4). Catalysed by 3-dehydroquinate synthase: aroB (ACOAPY_19035).
* 3-Dehydroquinate <=> 3-Dehydroshikimate. 3-Dehydroquinate <=> 3-Dehydroshikimate + H2O (R03084, EC 4.2.1.10). Catalysed by 3-dehydroquinate dehydratase II: aroQ (ACOAPY_16815).
* Acetyl-CoA + Oxaloacetate <=> Citrate. Citrate + CoA <=> Acetyl-CoA + H2O + Oxaloacetate (R00351, EC 2.3.3.5). Catalysed by 2-methylcitrate synthase: prpC (ACOAPY_11400).
* Citrate <=> cis-Aconitate. Citrate <=> cis-Aconitate + H2O (R01325, EC 4.2.1.3). Catalysed by aconitate hydratase 2 / 2-methylisocitrate dehydratase: acnB (ACOAPY_13135).
* cis-Aconitate <=> Isocitrate. Isocitrate <=> cis-Aconitate + H2O (R01900, EC 4.2.1.3). Catalysed by aconitate hydratase 2 / 2-methylisocitrate dehydratase: acnB.
* L-Serine <=> O-Acetyl-L-serine. L-Serine + Acetyl-CoA <=> O-Acetyl-L-serine + CoA (R00586, EC 2.3.1.30). Catalysed by serine O-acetyltransferase: cysE (ACOAPY_05340).
* L-Glutamine <=> Carbamoyl phosphate. 2 ATP + L-Glutamine + HCO3- + H2O <=> 2 ADP + Orthophosphate + L-Glutamate + Carbamoyl phosphate (R00575, EC 6.3.5.5). Catalysed by carbamoyl-phosphate synthase large subunit: carB (ACOAPY_04945); carbamoyl-phosphate synthase small subunit: carA (ACOAPY_04940).
* N-(L-Arginino)succinate <=> L-Arginine. N-(L-Arginino)succinate <=> Fumarate + L-Arginine (R01086, EC 4.3.2.1). Catalysed by argininosuccinate lyase: argH (ACOAPY_02165).
* Chorismate <=> Anthranilate. Chorismate + Ammonia <=> Anthranilate + Pyruvate + H2O (R00985, EC 4.1.3.27). Catalysed by anthranilate synthase component I: trpE (ACOAPY_03145).
* Chorismate <=> Anthranilate. Chorismate + L-Glutamine <=> Anthranilate + Pyruvate + L-Glutamate (R00986, EC 4.1.3.27). Catalysed by anthranilate synthase component I: trpE.
* L-Aspartate <=> beta-Alanine. L-Aspartate <=> beta-Alanine + CO2 (R00489, EC 4.1.1.11). Catalysed by aspartate 1-decarboxylase: panD (ACOAPY_05090).
* L-Homoserine <=> O-Phospho-L-homoserine. ATP + L-Homoserine <=> ADP + O-Phospho-L-homoserine (R01771, EC 2.7.1.39). Catalysed by phosphoserine / homoserine phosphotransferase: thrH (ACOAPY_11435).
* Phenylpyruvate <=> L-Phenylalanine. L-Phenylalanine + 2-Oxoglutarate <=> Phenylpyruvate + L-Glutamate (R00694, EC 2.6.1.9). Catalysed by histidinol-phosphate aminotransferase: hisC.
* alpha-Isopropylmalate <=> 2-Isopropylmaleate. alpha-Isopropylmalate <=> 2-Isopropylmaleate + H2O (R03968, EC 4.2.1.33). Catalysed by 3-isopropylmalate/(R)-2-methylmalate dehydratase small subunit: leuD (ACOAPY_08575).
* (2R,3S)-3-Isopropylmalate <=> 2-Isopropylmaleate. (2R,3S)-3-Isopropylmalate <=> 2-Isopropylmaleate + H2O (R04001, EC 4.2.1.33). Catalysed by 3-isopropylmalate/(R)-2-methylmalate dehydratase small subunit: leuD.
* L-Glutamate + L-Cysteine => gamma-L-Glutamyl-L-cysteine. ATP + L-Glutamate + L-Cysteine <=> ADP + Orthophosphate + gamma-L-Glutamyl-L-cysteine (R00894, EC 6.3.2.2). Catalysed by glutamate---cysteine ligase: gshA (ACOAPY_19960).
* Acetyl-CoA <=> Malonyl-CoA. ATP + Acetyl-CoA + HCO3- <=> ADP + Orthophosphate + Malonyl-CoA (R00742, EC 6.4.1.2). Catalysed by acetyl-CoA carboxylase, biotin carboxylase subunit: accC (ACOAPY_16825); acetyl-CoA carboxylase carboxyl transferase subunit beta: accD (ACOAPY_08610).
* Acetate <=> Acetyl-CoA. ATP + Acetate + CoA <=> AMP + Diphosphate + Acetyl-CoA (R00235, EC 6.2.1.1). Catalysed by acetyl-CoA synthetase: acs (ACOAPY_05080), acs (ACOAPY_14235).
* Propanoyl-CoA + Acetyl-CoA <=> 2-Methylacetoacetyl-CoA. Propanoyl-CoA + Acetyl-CoA <=> CoA + 2-Methylacetoacetyl-CoA (R00927, EC 2.3.1.16). Catalysed by acetyl-CoA acyltransferase: fadA.
* Malonyl-CoA <=> Dodecanoyl-[acyl-carrier protein]. Malonyl-CoA + Acetyl-CoA <=> Dodecanoyl-[acyl-carrier protein] (R11671). Catalysed by enoyl-[acyl-carrier protein] reductase I: fabI (ACOAPY_09560).
* 4-Hydroxybenzoyl-CoA <=> 4-Hydroxybenzoate. 4-Hydroxybenzoyl-CoA + H2O <=> 4-Hydroxybenzoate + CoA (R01301, EC 3.1.2.23). Catalysed by 4-hydroxybenzoyl-CoA thioesterase: ybgC (ACOAPY_06910).
* Pyruvate <=> Phosphoenolpyruvate. ATP + Pyruvate <=> ADP + Phosphoenolpyruvate (R00200, EC 2.7.1.40). Catalysed by pyruvate kinase: pyk (ACOAPY_06535).
* Pyruvate <=> Acetyl-CoA. Pyruvate + CoA + NAD+ <=> Acetyl-CoA + CO2 + NADH + H+ (R00209, EC 1.2.1.104). Catalysed by pyruvate dehydrogenase E1 component: aceE (ACOAPY_18790); dihydrolipoyl dehydrogenase: lpdA.
* 4-Coumarate <=> 4-Hydroxystyrene. 4-Coumarate <=> 4-Hydroxystyrene + CO2 (R02952, EC 4.1.1.102). Catalysed by flavin prenyltransferase: ubiX.
* L-Tyrosine <=> 3-(4-Hydroxyphenyl)pyruvate. L-Tyrosine + 2-Oxoglutarate <=> 3-(4-Hydroxyphenyl)pyruvate + L-Glutamate (R00734, EC 2.6.1.9). Catalysed by histidinol-phosphate aminotransferase: hisC.
* Menaquinone <=> Menaquinol. Menaquinone + H+ + NADH <=> Menaquinol + NAD+ (R02964, EC 1.6.5.2). Catalysed by NAD(P)H dehydrogenase (quinone): wrbA (ACOAPY_06790).
* Phylloquinol <=> Phylloquinone. Phylloquinone + NADH + H+ <=> Phylloquinol + NAD+ (R03816, EC 1.6.5.2). Catalysed by NAD(P)H dehydrogenase (quinone): wrbA.
* 2-Oxoglutarate <=> Succinyl-CoA. 2-Oxoglutarate + CoA + NAD+ <=> Succinyl-CoA + CO2 + NADH + H+ (R08549, EC 1.2.1.105). Catalysed by dihydrolipoyl dehydrogenase: lpdA; 2-oxoglutarate dehydrogenase E2 component (dihydrolipoamide succinyltransferase): odhB (ACOAPY_11700).
* L-Glutamate <=> 2-Oxoglutarate. 2 L-Glutamate + NADP+ <=> L-Glutamine + 2-Oxoglutarate + NADPH + H+ (R00114, EC 1.4.1.13). Catalysed by glutamate synthase (NADPH) large chain: gltB (ACOAPY_19025).
* L-Glutamate <=> L-Glutamyl 5-phosphate. ATP + L-Glutamate <=> ADP + L-Glutamyl 5-phosphate (R00239, EC 2.7.2.11). Catalysed by glutamate 5-kinase: proB (ACOAPY_04275).
* L-Glutamate <=> N-Acetyl-L-glutamate. Acetyl-CoA + L-Glutamate <=> CoA + N-Acetyl-L-glutamate (R00259, EC 2.3.1.1). Catalysed by amino-acid N-acetyltransferase: argA (ACOAPY_19970).
* N-Acetyl-L-glutamate <=> N-Acetyl-L-glutamate 5-phosphate. ATP + N-Acetyl-L-glutamate <=> ADP + N-Acetyl-L-glutamate 5-phosphate (R02649, EC 2.7.2.8). Catalysed by acetylglutamate kinase: argB (ACOAPY_01690).
* Uroporphyrinogen I <=> Coproporphyrinogen I. Uroporphyrinogen I <=> Coproporphyrinogen I + 4 CO2 (R04972, EC 4.1.1.37). Catalysed by uroporphyrinogen decarboxylase: hemE.
* Heme <=> Heme O. Heme + H2O + trans,trans-Farnesyl diphosphate <=> Heme O + Diphosphate (R07411, EC 2.5.1.141). Catalysed by heme o synthase: cyoE (ACOAPY_00430).
* L-Serine <=> Pyruvate. L-Serine <=> Pyruvate + Ammonia (R00220, EC 4.3.1.19). Catalysed by threonine dehydratase: ilvA (ACOAPY_20210).
* L-Serine <=> O-Phospho-L-serine. O-Phospho-L-serine + H2O <=> L-Serine + Orthophosphate (R00582, EC 3.1.3.3). Catalysed by phosphoserine phosphatase: serB (ACOAPY_18645); phosphoserine / homoserine phosphotransferase: thrH.
* O-Phospho-L-serine <=> 3-Phosphonooxypyruvate. O-Phospho-L-serine + 2-Oxoglutarate <=> 3-Phosphonooxypyruvate + L-Glutamate (R04173, EC 2.6.1.52). Catalysed by phosphoserine aminotransferase: serC (ACOAPY_07920).
* L-Homocysteine <=> L-Methionine. 5-Methyltetrahydropteroyltri-L-glutamate + L-Homocysteine <=> Tetrahydropteroyltri-L-glutamate + L-Methionine (R04405, EC 2.1.1.14). Catalysed by 5-methyltetrahydropteroyltriglutamate--homocysteine methyltransferase: metE (ACOAPY_07505).
* Ammonia <=> L-Glutamine. L-Glutamine + H2O <=> L-Glutamate + Ammonia (R00256, EC 3.5.1.2, 6.3.5.5). Catalysed by glutaminase: glsB (ACOAPY_01325); carbamoyl-phosphate synthase large subunit: carB; carbamoyl-phosphate synthase small subunit: carA.
* L-Proline <=> (S)-1-Pyrroline-5-carboxylate. L-Proline + Quinone <=> (S)-1-Pyrroline-5-carboxylate + Hydroquinone (R01253, EC 1.5.5.2). Catalysed by RHH-type transcriptional regulator, proline utilization regulon repressor / proline dehydrogenase / delta 1-pyrroline-5-carboxylate dehydrogenase: putA (ACOAPY_16165).
* ATP + Glycerol <=> ADP + sn-Glycerol 3-phosphate (R00847, EC 2.7.1.30). Catalysed by glycerol kinase: glpK (ACOAPY_07450).
* N-Acetyl-L-glutamate 5-semialdehyde <=> N-Acetyl-L-glutamate 5-phosphate. N-Acetyl-L-glutamate 5-semialdehyde + Orthophosphate + NADP+ <=> N-Acetyl-L-glutamate 5-phosphate + NADPH + H+ (R03443, EC 1.2.1.38). Catalysed by N-acetyl-gamma-glutamyl-phosphate reductase: argC (ACOAPY_03215).
* L-Ornithine <=> Putrescine. L-Ornithine <=> Putrescine + CO2 (R00670, EC 4.1.1.17). Catalysed by ornithine decarboxylase: ACOAPY_17870.
* sn-Glycerol 3-phosphate <=> 1-Acyl-sn-glycerol 3-phosphate. sn-Glycerol 3-phosphate + Acyl-CoA <=> 1-Acyl-sn-glycerol 3-phosphate + CoA (R00851, EC 2.3.1.15). Catalysed by glycerol-3-phosphate O-acyltransferase: plsB (ACOAPY_16140).
* D-Glyceraldehyde 3-phosphate <=> Glycerone phosphate (R01015, EC 5.3.1.1). Catalysed by triosephosphate isomerase (TIM): tpiA (ACOAPY_04980).
* D-Ribose 5-phosphate <=> 5-Phospho-alpha-D-ribose 1-diphosphate. ATP + D-Ribose 5-phosphate <=> AMP + 5-Phospho-alpha-D-ribose 1-diphosphate (R01049, EC 2.7.6.1). Catalysed by ribose-phosphate pyrophosphokinase: ACOAPY_17135.
* D-Ribose 5-phosphate <=> D-Ribulose 5-phosphate (R01056, EC 5.3.1.6). Catalysed by ribose 5-phosphate isomerase A: rpiA (ACOAPY_20205).
* 2-Oxoadipate <=> Glutaryl-CoA. 2-Oxoadipate + CoA + NAD+ <=> Glutaryl-CoA + CO2 + NADH + H+ (R01933, EC 1.2.1.-). Catalysed by dihydrolipoyl dehydrogenase: lpdA; 2-oxoglutarate dehydrogenase E2 component (dihydrolipoamide succinyltransferase): odhB.
* S-Adenosyl-L-methionine <=> S-Adenosylmethioninamine. S-Adenosyl-L-methionine + H+ <=> S-Adenosylmethioninamine + CO2 (R00178, EC 4.1.1.50). Catalysed by S-adenosylmethionine decarboxylase: speD (ACOAPY_03175).
* L-Arginine <=> L-Citrulline. L-Arginine + H2O <=> L-Citrulline + Ammonia (R00552, EC 3.5.3.6). Catalysed by arginine deiminase: arcA (ACOAPY_02630).
* Isocitrate <=> Oxalosuccinate. Isocitrate + NADP+ <=> Oxalosuccinate + NADPH + H+ (R01899, EC 1.1.1.42). Catalysed by isocitrate dehydrogenase: icd (ACOAPY_12660).
* Oxalosuccinate <=> 2-Oxoglutarate. Oxalosuccinate <=> 2-Oxoglutarate + CO2 (R00268, EC 1.1.1.42). Catalysed by isocitrate dehydrogenase: icd.
* 1D-myo-Inositol 3-phosphate <=> myo-Inositol. 1D-myo-Inositol 3-phosphate + H2O <=> myo-Inositol + Orthophosphate (R01187, EC 3.1.3.25). Catalysed by myo-inositol-1(or 4)-monophosphatase: suhB (ACOAPY_05330).
* Succinate <=> Succinyl-CoA. ATP + Succinate + CoA <=> ADP + Orthophosphate + Succinyl-CoA (R00405, EC 6.2.1.5). Catalysed by succinyl-CoA synthetase alpha subunit: sucD (ACOAPY_11685); succinyl-CoA synthetase beta subunit: sucC (ACOAPY_11690).
* L-Threonine <=> 2-Oxobutanoate. L-Threonine <=> 2-Oxobutanoate + Ammonia (R00996, EC 4.3.1.19). Catalysed by threonine dehydratase: ilvA.
* IMP <=> 1-(5'-Phosphoribosyl)-5-formamido-4-imidazolecarboxamide. IMP + H2O <=> 1-(5'-Phosphoribosyl)-5-formamido-4-imidazolecarboxamide (R01127, EC 3.5.4.10). Catalysed by phosphoribosylaminoimidazolecarboxamide formyltransferase / IMP cyclohydrolase: purH (ACOAPY_16850).
* Xanthosine 5'-phosphate <=> Xanthosine. Xanthosine 5'-phosphate + H2O <=> Xanthosine + Orthophosphate (R02719, EC 3.1.3.5). Catalysed by 5'/3'-nucleotidase: surE (ACOAPY_06055).
* Sulfate <=> Adenylyl sulfate. ATP + Sulfate <=> Diphosphate + Adenylyl sulfate (R00529, EC 2.7.7.4). Catalysed by sulfate adenylyltransferase subunit 2: cysD (ACOAPY_06220), cysD (ACOAPY_17570).
* 5-Phosphoribosylamine <=> 5-Phospho-alpha-D-ribose 1-diphosphate. 5-Phosphoribosylamine + Diphosphate + L-Glutamate <=> L-Glutamine + 5-Phospho-alpha-D-ribose 1-diphosphate + H2O (R01072, EC 2.4.2.14). Catalysed by amidophosphoribosyltransferase: purF (ACOAPY_08630).
* Butanoyl-CoA <=> Crotonoyl-CoA. Butanoyl-CoA + FAD <=> FADH2 + Crotonoyl-CoA (R01175, EC 1.3.8.7). Catalysed by acyl-CoA dehydrogenase: ACOAPY_12000.
* (S)-3-Hydroxybutanoyl-CoA <=> Acetoacetyl-CoA. (S)-3-Hydroxybutanoyl-CoA + NAD+ <=> Acetoacetyl-CoA + NADH + H+ (R01975, EC 1.1.1.35). Catalysed by 3-hydroxyacyl-CoA dehydrogenase / enoyl-CoA hydratase / 3-hydroxybutyryl-CoA epimerase / enoyl-CoA isomerase: fadB (ACOAPY_13745).
* (S)-3-Hydroxybutanoyl-CoA <=> Crotonoyl-CoA. (S)-3-Hydroxybutanoyl-CoA <=> Crotonoyl-CoA + H2O (R03026, EC 4.2.1.17). Catalysed by 3-hydroxyacyl-CoA dehydrogenase / enoyl-CoA hydratase / 3-hydroxybutyryl-CoA epimerase / enoyl-CoA isomerase: fadB.
* (S)-2-Methylbutanoyl-CoA <=> 2-Methylbut-2-enoyl-CoA. (S)-2-Methylbutanoyl-CoA + Acceptor <=> 2-Methylbut-2-enoyl-CoA + Reduced acceptor (R03172, EC 1.3.8.7). Catalysed by acyl-CoA dehydrogenase: ACOAPY_12000.
* 5'-Phosphoribosyl-N-formylglycinamide <=> 2-(Formamido)-N1-(5'-phosphoribosyl)acetamidine. ATP + 5'-Phosphoribosyl-N-formylglycinamide + L-Glutamine + H2O <=> ADP + Orthophosphate + 2-(Formamido)-N1-(5'-phosphoribosyl)acetamidine + L-Glutamate (R04463, EC 6.3.5.3). Catalysed by phosphoribosylformylglycinamidine synthase: purL (ACOAPY_05505).
* 2-(Formamido)-N1-(5'-phosphoribosyl)acetamidine <=> Aminoimidazole ribotide. ATP + 2-(Formamido)-N1-(5'-phosphoribosyl)acetamidine <=> ADP + Orthophosphate + Aminoimidazole ribotide (R04208, EC 6.3.3.1). Catalysed by phosphoribosylformylglycinamidine cyclo-ligase: purM (ACOAPY_06765).
* 1-(5'-Phosphoribosyl)-5-amino-4-(N-succinocarboxamide)-imidazole <=> 1-(5'-Phosphoribosyl)-5-amino-4-imidazolecarboxamide. 1-(5'-Phosphoribosyl)-5-amino-4-(N-succinocarboxamide)-imidazole <=> Fumarate + 1-(5'-Phosphoribosyl)-5-amino-4-imidazolecarboxamide (R04559, EC 4.3.2.2). Catalysed by adenylosuccinate lyase: purB (ACOAPY_12685).
* 1-(5'-Phosphoribosyl)-5-amino-4-imidazolecarboxamide <=> 1-(5'-Phosphoribosyl)-5-formamido-4-imidazolecarboxamide. 10-Formyltetrahydrofolate + 1-(5'-Phosphoribosyl)-5-amino-4-imidazolecarboxamide <=> Tetrahydrofolate + 1-(5'-Phosphoribosyl)-5-formamido-4-imidazolecarboxamide (R04560, EC 2.1.2.3). Catalysed by phosphoribosylaminoimidazolecarboxamide formyltransferase / IMP cyclohydrolase: purH.
* (2S,3S)-3-Hydroxy-2-methylbutanoyl-CoA <=> 2-Methylacetoacetyl-CoA. (2S,3S)-3-Hydroxy-2-methylbutanoyl-CoA + NAD+ <=> 2-Methylacetoacetyl-CoA + NADH + H+ (R04203, EC 1.1.1.35). Catalysed by 3-hydroxyacyl-CoA dehydrogenase / enoyl-CoA hydratase / 3-hydroxybutyryl-CoA epimerase / enoyl-CoA isomerase: fadB.
* (2S,3S)-3-Hydroxy-2-methylbutanoyl-CoA <=> 2-Methylbut-2-enoyl-CoA. (2S,3S)-3-Hydroxy-2-methylbutanoyl-CoA <=> 2-Methylbut-2-enoyl-CoA + H2O (R04204, EC 4.2.1.17). Catalysed by 3-hydroxyacyl-CoA dehydrogenase / enoyl-CoA hydratase / 3-hydroxybutyryl-CoA epimerase / enoyl-CoA isomerase: fadB.
* 2-Octaprenyl-3-methyl-5-hydroxy-6-methoxy-1,4-benzoquinone <=> Ubiquinone-8. 2-Octaprenyl-3-methyl-5-hydroxy-6-methoxy-1,4-benzoquinone + S-Adenosyl-L-methionine <=> Ubiquinone-8 + S-Adenosyl-L-homocysteine (R05614, EC 2.1.1.64). Catalysed by 2-polyprenyl-6-hydroxyphenyl methylase / 3-demethylubiquinone-9 3-methyltransferase: ubiG.
* Enzyme N6-(dihydrolipoyl)lysine + NAD+ <=> Enzyme N6-(lipoyl)lysine + NADH + H+ (R07618, EC 1.8.1.4). Catalysed by dihydrolipoyl dehydrogenase: lpdA.

Other genes on the map
* aguB (ACOAPY_20340): N-carbamoylputrescine amidase [K12251; EC 3.5.1.53]
